Nitrogen metabolism in Bacillus vallismortis DV1-F-3
Subsystem of AGORA 1.03 Bacillus vallismortis DV1-F-3, a genome-scale metabolic model of Bacillus vallismortis DV1-F-3. It holds 7 reactions and 7 genes.

1. nitric oxide dioxygenase (NODOx), EC 1.14.12.17
   NADH + 2 Nitric oxide + 2 O2 => H+ + NAD+ + 2 Nitrate  (cytosol)
   Genes: g.23549.CDS.3094

2. Nitrate reductase (Ubiquinol-8) (NO3R1)
   2 H+ [cytosol] + Nitrate [cytosol] + Ubiquinol-8 [cytosol] => H2O [cytosol] + 2 H+ [extracellular space] + Nitrite [cytosol] + Ubiquinone-8 [cytosol]
   Genes: 1051502.3.peg.1422 and 1051502.3.peg.1423 and 1051502.3.peg.1424 and 1051502.3.peg.1425

3. Nitrate reductase (Menaquinol-8) (NO3R2)
   2 H+ [cytosol] + Menaquinol 8 [cytosol] + Nitrate [cytosol] => H2O [cytosol] + 2 H+ [extracellular space] + Menaquinone 8 [cytosol] + Nitrite [cytosol]
   Genes: 1051502.3.peg.1422 and 1051502.3.peg.1423 and 1051502.3.peg.1424 and 1051502.3.peg.1425

4. nitrate reductase NADH (NTRARx)
   H+ + NADH + Nitrate => H2O + NAD+ + Nitrite  (cytosol)
   Genes: 1051502.3.peg.4073

5. nitrate reductase NADPH (NTRARy)
   H+ + NADPH + Nitrate => H2O + NADP+ + Nitrite  (cytosol)
   Genes: 1051502.3.peg.4073

6. nitric oxide dioxygenase (NODOy), EC 1.14.12.17
   NADPH + 2 Nitric oxide + 2 O2 => H+ + NADP+ + 2 Nitrate  (cytosol)
   Genes: g.23549.CDS.3094

7. Nitric oxide reductase (Menaquinol) (NOr1mq)
   2 Nitric oxide [extracellular space] + Ubiquinol-8 [cytosol] => H2O [extracellular space] + Nitrous oxide [extracellular space] + Ubiquinone-8 [cytosol]
   Genes: 1051502.3.peg.4038

Genes: 1051502.3.peg.1422, 1051502.3.peg.1423, 1051502.3.peg.1424, 1051502.3.peg.1425, g.23549.CDS.3094, 1051502.3.peg.4038, 1051502.3.peg.4073